SRR9222096.asm1 (Gibbons-Lab/2021_microbiome_course_data): Xylan Metabolism
Organism: an organism or community that the file does not name
4 reactions and 2 genes.
The model file names no subsystems; reactions are grouped by the subsystem or pathway that their identifiers have in BiGG, VMH, KEGG or MetaCyc, so a group may be only a fragment of its pathway.

- H2O + Xylan (4 backbone units, 1 glcur side chain) <=> D-Glucuronate + Xylotetraose in the cytosol. Alpha-glucuronidase, de-branching xylan, no gene assigned.
- 3 H2O + Xylotetraose <=> 4 D-Xylose in the cytosol. Exo-xylosidase, encoded by k141_413_93 or k141_544_2.
- 2 H2O + Xylotriose <=> 3 D-Xylose in the cytosol. Exo-xylosidase, encoded by k141_413_93 or k141_544_2.
- H2O + Xylobiose <=> 2 D-Xylose in the cytosol. Exo-xylosidase, encoded by k141_413_93 or k141_544_2.

Genes: k141_413_93, k141_544_2